# Fatty acid metabolism - Dehalococcoides mccartyi CG5
KEGG pathway dmz01212
Organism: Dehalococcoides mccartyi CG5 (Prokaryotes > Bacteria > Chloroflexota > Dehalococcoides)
The steps and any description are KEGG's general ones. This genome's genes are matched to them by orthology.
Class: Pathway map

Reactions
- Acetyl-[acyl-carrier protein] + Malonyl-[acyl-carrier protein] => Acetoacetyl-[acp]. Acetyl-[acyl-carrier protein] + Malonyl-[acyl-carrier protein] <=> Acetoacetyl-[acp] + CO2 + Acyl-carrier protein (R04355, EC 2.3.1.179). Catalysed by 3-oxoacyl-[acyl-carrier-protein] synthase II: X794_04175.
- Acetoacetyl-[acp] => (3R)-3-Hydroxybutanoyl-[acyl-carrier protein]. (3R)-3-Hydroxybutanoyl-[acyl-carrier protein] + NADP+ <=> Acetoacetyl-[acp] + NADPH + H+ (R04533, EC 1.1.1.100). Catalysed by 3-oxoacyl-[acyl-carrier protein] reductase: X794_05350.
- But-2-enoyl-[acyl-carrier protein] => Butyryl-[acp]. Butyryl-[acp] + NAD+ <=> But-2-enoyl-[acyl-carrier protein] + NADH + H+ (R04429, EC 1.3.1.9). Catalysed by enoyl-[acyl-carrier protein] reductase I: X794_05325.
- But-2-enoyl-[acyl-carrier protein] => Butyryl-[acp]. Butyryl-[acp] + NADP+ <=> But-2-enoyl-[acyl-carrier protein] + NADPH + H+ (R04430, EC 1.3.1.10). Catalysed by enoyl-[acyl-carrier protein] reductase I: X794_05325.
- Butyryl-[acp] + Malonyl-[acyl-carrier protein] => 3-Oxohexanoyl-[acp]. Butyryl-[acp] + Malonyl-[acyl-carrier protein] <=> 3-Oxohexanoyl-[acp] + CO2 + Acyl-carrier protein (R04952, EC 2.3.1.179). Catalysed by 3-oxoacyl-[acyl-carrier-protein] synthase II: X794_04175.
- 3-Oxohexanoyl-[acp] => (3R)-3-Hydroxyhexanoyl-[acyl-carrier protein]. (3R)-3-Hydroxyhexanoyl-[acyl-carrier protein] + NADP+ <=> 3-Oxohexanoyl-[acp] + NADPH + H+ (R04953, EC 1.1.1.100). Catalysed by 3-oxoacyl-[acyl-carrier protein] reductase: X794_05350.
- trans-Hex-2-enoyl-[acp] => Hexanoyl-[acp]. Hexanoyl-[acp] + NAD+ <=> trans-Hex-2-enoyl-[acp] + NADH + H+ (R04955, EC 1.3.1.9). Catalysed by enoyl-[acyl-carrier protein] reductase I: X794_05325.
- trans-Hex-2-enoyl-[acp] => Hexanoyl-[acp]. Hexanoyl-[acp] + NADP+ <=> trans-Hex-2-enoyl-[acp] + NADPH + H+ (R04956, EC 1.3.1.10). Catalysed by enoyl-[acyl-carrier protein] reductase I: X794_05325.
- Hexanoyl-[acp] + Malonyl-[acyl-carrier protein] => 3-Oxooctanoyl-[acp]. Hexanoyl-[acp] + Malonyl-[acyl-carrier protein] <=> 3-Oxooctanoyl-[acp] + CO2 + Acyl-carrier protein (R04957, EC 2.3.1.179). Catalysed by 3-oxoacyl-[acyl-carrier-protein] synthase II: X794_04175.
- 3-Oxooctanoyl-[acp] => (3R)-3-Hydroxyoctanoyl-[acyl-carrier protein]. (3R)-3-Hydroxyoctanoyl-[acyl-carrier protein] + NADP+ <=> 3-Oxooctanoyl-[acp] + NADPH + H+ (R04536, EC 1.1.1.100). Catalysed by 3-oxoacyl-[acyl-carrier protein] reductase: X794_05350.
- trans-Oct-2-enoyl-[acp] => Octanoyl-[acp]. Octanoyl-[acp] + NAD+ <=> trans-Oct-2-enoyl-[acp] + NADH + H+ (R04958, EC 1.3.1.9). Catalysed by enoyl-[acyl-carrier protein] reductase I: X794_05325.
- trans-Oct-2-enoyl-[acp] => Octanoyl-[acp]. Octanoyl-[acp] + NADP+ <=> trans-Oct-2-enoyl-[acp] + NADPH + H+ (R04959, EC 1.3.1.10). Catalysed by enoyl-[acyl-carrier protein] reductase I: X794_05325.
- Octanoyl-[acp] + Malonyl-[acyl-carrier protein] => 3-Oxodecanoyl-[acp]. Octanoyl-[acp] + Malonyl-[acyl-carrier protein] <=> 3-Oxodecanoyl-[acp] + CO2 + Acyl-carrier protein (R04960, EC 2.3.1.179). Catalysed by 3-oxoacyl-[acyl-carrier-protein] synthase II: X794_04175.
- 3-Oxodecanoyl-[acp] => (3R)-3-Hydroxydecanoyl-[acyl-carrier protein]. (3R)-3-Hydroxydecanoyl-[acyl-carrier protein] + NADP+ <=> 3-Oxodecanoyl-[acp] + NADPH (R04534, EC 1.1.1.100). Catalysed by 3-oxoacyl-[acyl-carrier protein] reductase: X794_05350.
- trans-Dec-2-enoyl-[acp] => Decanoyl-[acp]. Decanoyl-[acp] + NAD+ <=> trans-Dec-2-enoyl-[acp] + NADH + H+ (R04961, EC 1.3.1.9). Catalysed by enoyl-[acyl-carrier protein] reductase I: X794_05325.
- trans-Dec-2-enoyl-[acp] => Decanoyl-[acp]. Decanoyl-[acp] + NADP+ <=> trans-Dec-2-enoyl-[acp] + NADPH + H+ (R04962, EC 1.3.1.10). Catalysed by enoyl-[acyl-carrier protein] reductase I: X794_05325.
- Decanoyl-[acp] + Malonyl-[acyl-carrier protein] => 3-Oxododecanoyl-[acp]. Decanoyl-[acp] + Malonyl-[acyl-carrier protein] <=> 3-Oxododecanoyl-[acp] + CO2 + Acyl-carrier protein (R04963, EC 2.3.1.179). Catalysed by 3-oxoacyl-[acyl-carrier-protein] synthase II: X794_04175.
- 3-Oxododecanoyl-[acp] => (3R)-3-Hydroxydodecanoyl-[acyl-carrier protein]. (3R)-3-Hydroxydodecanoyl-[acyl-carrier protein] + NADP+ <=> 3-Oxododecanoyl-[acp] + NADPH + H+ (R04964, EC 1.1.1.100). Catalysed by 3-oxoacyl-[acyl-carrier protein] reductase: X794_05350.
- trans-Dodec-2-enoyl-[acp] => Dodecanoyl-[acyl-carrier protein]. Dodecanoyl-[acyl-carrier protein] + NAD+ <=> trans-Dodec-2-enoyl-[acp] + NADH + H+ (R04724, EC 1.3.1.9). Catalysed by enoyl-[acyl-carrier protein] reductase I: X794_05325.
- trans-Dodec-2-enoyl-[acp] => Dodecanoyl-[acyl-carrier protein]. Dodecanoyl-[acyl-carrier protein] + NADP+ <=> trans-Dodec-2-enoyl-[acp] + NADPH + H+ (R04725, EC 1.3.1.10). Catalysed by enoyl-[acyl-carrier protein] reductase I: X794_05325.
- Dodecanoyl-[acyl-carrier protein] + Malonyl-[acyl-carrier protein] => 3-Oxotetradecanoyl-[acp]. Dodecanoyl-[acyl-carrier protein] + Malonyl-[acyl-carrier protein] <=> 3-Oxotetradecanoyl-[acp] + CO2 + Acyl-carrier protein (R04726, EC 2.3.1.179). Catalysed by 3-oxoacyl-[acyl-carrier-protein] synthase II: X794_04175.
- 3-Oxotetradecanoyl-[acp] => (3R)-3-Hydroxytetradecanoyl-[acyl-carrier protein]. (3R)-3-Hydroxytetradecanoyl-[acyl-carrier protein] + NADP+ <=> 3-Oxotetradecanoyl-[acp] + NADPH + H+ (R04566, EC 1.1.1.100). Catalysed by 3-oxoacyl-[acyl-carrier protein] reductase: X794_05350.
- trans-Tetradec-2-enoyl-[acp] => Tetradecanoyl-[acp]. Tetradecanoyl-[acp] + NAD+ <=> trans-Tetradec-2-enoyl-[acp] + NADH + H+ (R04966, EC 1.3.1.9). Catalysed by enoyl-[acyl-carrier protein] reductase I: X794_05325.
- trans-Tetradec-2-enoyl-[acp] => Tetradecanoyl-[acp]. Tetradecanoyl-[acp] + NADP+ <=> trans-Tetradec-2-enoyl-[acp] + NADPH + H+ (R04967, EC 1.3.1.10). Catalysed by enoyl-[acyl-carrier protein] reductase I: X794_05325.
- Tetradecanoyl-[acp] + Malonyl-[acyl-carrier protein] => 3-Oxohexadecanoyl-[acp]. Tetradecanoyl-[acp] + Malonyl-[acyl-carrier protein] <=> 3-Oxohexadecanoyl-[acp] + CO2 + Acyl-carrier protein (R04968, EC 2.3.1.179). Catalysed by 3-oxoacyl-[acyl-carrier-protein] synthase II: X794_04175.
- 3-Oxohexadecanoyl-[acp] => (3R)-3-Hydroxypalmitoyl-[acyl-carrier protein]. (3R)-3-Hydroxypalmitoyl-[acyl-carrier protein] + NADP+ <=> 3-Oxohexadecanoyl-[acp] + NADPH + H+ (R04543, EC 1.1.1.100). Catalysed by 3-oxoacyl-[acyl-carrier protein] reductase: X794_05350.
- trans-Hexadec-2-enoyl-[acp] => Hexadecanoyl-[acp]. Hexadecanoyl-[acp] + NAD+ <=> trans-Hexadec-2-enoyl-[acp] + NADH + H+ (R04969, EC 1.3.1.9). Catalysed by enoyl-[acyl-carrier protein] reductase I: X794_05325.
- trans-Hexadec-2-enoyl-[acp] => Hexadecanoyl-[acp]. Hexadecanoyl-[acp] + NADP+ <=> trans-Hexadec-2-enoyl-[acp] + NADPH + H+ (R04970, EC 1.3.1.10). Catalysed by enoyl-[acyl-carrier protein] reductase I: X794_05325.
- Malonyl-CoA => Malonyl-[acyl-carrier protein]. Malonyl-CoA + Acyl-carrier protein <=> CoA + Malonyl-[acyl-carrier protein] (R01626, EC 2.3.1.39). Catalysed by [acyl-carrier-protein] S-malonyltransferase: X794_05345.
- Hexadecanoic acid => Palmitoyl-CoA. ATP + Hexadecanoic acid + CoA <=> AMP + Palmitoyl-CoA + Diphosphate (R01280, EC 6.2.1.3). Catalysed by long-chain-fatty-acid---CoA ligase: X794_04085, X794_04535.
- Hexadecanoyl-[acp] => 3-Oxostearoyl-[acp]. Hexadecanoyl-[acp] + Malonyl-[acyl-carrier protein] <=> 3-Oxostearoyl-[acp] + Acyl-carrier protein + CO2 (R07762, EC 2.3.1.179). Catalysed by 3-oxoacyl-[acyl-carrier-protein] synthase II: X794_04175.
- 3-Oxostearoyl-[acp] => (3R)-3-Hydroxyoctadecanoyl-[acyl-carrier protein]. 3-Oxostearoyl-[acp] + NADPH + H+ <=> (3R)-3-Hydroxyoctadecanoyl-[acyl-carrier protein] + NADP+ (R07763, EC 1.1.1.100). Catalysed by 3-oxoacyl-[acyl-carrier protein] reductase: X794_05350.
- (2E)-Octadecenoyl-[acp] => Octadecanoyl-[acyl-carrier protein]. (2E)-Octadecenoyl-[acp] + NADH + H+ <=> Octadecanoyl-[acyl-carrier protein] + NAD+ (R07765, EC 1.3.1.9). Catalysed by enoyl-[acyl-carrier protein] reductase I: X794_05325.

Modules complete in this genome
- beta-Oxidation, acyl-CoA synthesis (M00086)
